Peptidoglycan biosynthesis in Lactiplantibacillus plantarum
Subsystem of Lactobacillus plantarum strain ER (Tjmoutinho/Lactobacillus), a genome-scale metabolic model of Lactiplantibacillus plantarum. It holds 7 reactions and 5 genes.
The model file names no subsystems; reactions are grouped by the subsystem or pathway that their identifiers have in BiGG, VMH, KEGG or MetaCyc, so a group may be only a fragment of its pathway.

reaction | equation | compartment | EC | gene rule | PMID
UDP-N-acetylmuramoyl-L-alanyl-D-glutamate:L-lysine gamma-ligase (ADP-forming) | ATP + L-Lysine + UDP-N-acetylmuramoyl-L-alanyl-D-glutamate <-> ADP + Phosphate + H+ + UDP-N-acetylmuramoyl-L-alanyl-D-glutamyl-L-lysine | cytosol | 6.3.2.7 | 1590_._199_._peg_._3413 | -
Undecaprenyl-diphosphate phosphohydrolase | H2O + Bactoprenyl diphosphate -> Phosphate + 2 H+ + Undecaprenylphosphate | cytosol | 3.6.1.27 | 1590_._199_._peg_._2209 | -
UDPMurAc(oyl-L-Ala-D-gamma-Glu-L-Lys-D-Ala-D-Ala):undecaprenyl-phosphate phospho-N-acetylmuramoyl-pentapeptide-transferase | Undecaprenylphosphate + UDPMurAc(oyl-L-Ala-D-gamma-Glu-L-Lys-D-Ala-D-Ala) <-> UMP + MurAc(oyl-L-Ala-D-gamma-Glu-L-Lys-D-Ala-D-Ala)-diphospho- undecaprenol | cytosol | 2.7.8.13 | 1590_._199_._peg_._2092 | -
UDP-N-acetylmuramoyl-L-alanyl-gamma-D-glutamyl-meso-2,6-diaminopimeloyl-D-alanyl-D-alanine:undecaprenyl-phosphate phospho-N-acetylmuramoyl-pentapeptide-transferase | Undecaprenylphosphate + UDP-N-acetylmuramoyl-L-alanyl-D-glutamyl-6-carboxy-L-lysyl-D-alanyl- D-alanine <-> UMP + Undecaprenyl-diphospho-N-acetylmuramoyl-L-alanyl-D-glutamyl-meso-2-6-diaminopimeloyl-D-alanyl-D-alanine | cytosol | 2.7.8.13 | 1590_._199_._peg_._2092 | -
UDP-N-acetyl-D-glucosamine:undecaprenyl-diphospho-N-acetylmuramoyl-L-alanyl-gamma-D-glutamyl-meso-2,6-diaminopimeloyl-D-alanyl-D-alanine 4-beta-N-acetylglucosaminlytransferase | UDP-N-acetylglucosamine + Undecaprenyl-diphospho-N-acetylmuramoyl-L-alanyl-D-glutamyl-meso-2-6-diaminopimeloyl-D-alanyl-D-alanine <-> UDP + Undecaprenyl-diphospho-N-acetylmuramoyl--N-acetylglucosamine-L-ala-D-glu-meso-2-6-diaminopimeloyl-D-ala-D-ala | cytosol | 2.4.1.227 | 1590_._199_._peg_._2090 | -
UDP-N-acetyl-D-glucosamine:N-acetyl-alpha-D-muramyl(oyl-L-Ala-gamma-D-Glu-L-Lys-D-Ala-D-Ala)-diphosphoundecaprenol 4-beta-N-acetylglucosaminlytransferase | UDP-N-acetylglucosamine + MurAc(oyl-L-Ala-D-gamma-Glu-L-Lys-D-Ala-D-Ala)-diphospho- undecaprenol <-> UDP + Undecaprenyl-diphospho-N-acetylmuramoyl-(N-acetylglucosamine)-L-alanyl-gamma-D-glutamyl-L-lysyl-D-alanyl-D-alanine | cytosol | 2.4.1.227 | 1590_._199_._peg_._2090 | -
Undecaprenyl-diphospho-N-acetylmuramoyl-(N-acetylglucosamine)-L-alanyl-gamma-D-glutamyl-L-lysyl-D-alanyl-D-alanine:ammonia ligase (ADP-forming) | ATP + NH3 + Undecaprenyl-diphospho-N-acetylmuramoyl-(N-acetylglucosamine)-L-alanyl-gamma-D-glutamyl-L-lysyl-D-alanyl-D-alanine -> ADP + Phosphate + H+ + Undecaprenyl-diphospho-N-acetylmuramoyl-(N-acetylglucosamine)-L-alanyl-D-isoglutaminyl-L-lysyl-D-alanyl-D-alanine | cytosol | 6.3.5.- | 1590_._199_._peg_._3403 | -